AGORA2 Bacteroides ovatus SD CMC 3f: Fatty acid synthesis (part 1 of 2)
Organism: Bacteroides ovatus SD CMC 3f
115 reactions and 19 genes.

1. 2-methylpropionyl-ACPmalonyl-[acyl-carrier-protein] C-acyltransferase (decarboxylating) (3OAS2M3), EC 2.3.1.41
   2-methylpropionyl-ACP,isobutyryl-ACP + proton + Malonyl-[acyl-carrier protein] → 4-methyl-3-oxo-pentanoyl-ACP + acyl carrier protein + Carbon dioxide  (cytosol)
   Genes: (702443.3.peg.369 and 702443.3.peg.582) or (702443.3.peg.369 and 702443.3.peg.968) or (702443.3.peg.3713 and 702443.3.peg.3715 and 702443.3.peg.582 and 702443.3.peg.968) or (702443.3.peg.3715 and 702443.3.peg.968)

2. 4-methyl-3-oxo-pentanoyl-ACPNADP+ oxidoreductase (3OAR4M5), EC 1.1.1.100
   4-methyl-3-oxo-pentanoyl-ACP + proton + Nicotinamide adenine dinucleotide phosphate - reduced ⇌ 4-methyl-3-hydroxy-pentanoyl-ACP + Nicotinamide adenine dinucleotide phosphate  (cytosol)
   Genes: 702443.3.peg.1391 or 702443.3.peg.2239 or 702443.3.peg.3037 or 702443.3.peg.3706 or 702443.3.peg.3716

3. 4-methyl-3-hydroxy-pentanoyl-ACP hydro-lyase (3HAD4M5), EC 4.2.1.59
   4-methyl-3-hydroxy-pentanoyl-ACP → 4-methyl-trans-pent-2-enoyl-ACP + Water  (cytosol)
   Genes: 702443.3.peg.876

4. 4-methyl-trans-pent-2-enoyl-ACPNAD+ oxidoreductase (A-specific) (EAR4M5x), EC 1.3.1.9
   4-methyl-trans-pent-2-enoyl-ACP + proton + Nicotinamide adenine dinucleotide - reduced → 4-methyl-pentanoyl-ACP + Nicotinamide adenine dinucleotide  (cytosol)
   Genes: 702443.3.peg.863

5. 4-methyl-pentanoyl-ACPmalonyl-[acyl-carrier-protein] C-acyltransferase (decarboxylating) (3OAS4M5), EC 2.3.1.41
   4-methyl-pentanoyl-ACP + proton + Malonyl-[acyl-carrier protein] → 6-methyl-3-oxo-heptanoyl-ACP + acyl carrier protein + Carbon dioxide  (cytosol)
   Genes: (702443.3.peg.369 and 702443.3.peg.582) or (702443.3.peg.369 and 702443.3.peg.968) or (702443.3.peg.3713 and 702443.3.peg.3715 and 702443.3.peg.582 and 702443.3.peg.968) or (702443.3.peg.3715 and 702443.3.peg.968)

6. 6-methyl-3-oxo-heptanoyl-ACPNADP+ oxidoreductase (3OAR6M7), EC 1.1.1.100
   6-methyl-3-oxo-heptanoyl-ACP + proton + Nicotinamide adenine dinucleotide phosphate - reduced ⇌ 6-methyl-3-hydroxy-heptanoyl-ACP + Nicotinamide adenine dinucleotide phosphate  (cytosol)
   Genes: 702443.3.peg.1391 or 702443.3.peg.2239 or 702443.3.peg.3037 or 702443.3.peg.3706 or 702443.3.peg.3716

7. 6-methyl-3-hydroxy-heptanoyl-ACP hydro-lyase (3HAD6M7), EC 4.2.1.59
   6-methyl-3-hydroxy-heptanoyl-ACP → 6-methyl-trans-hept-2-enoyl-ACP + Water  (cytosol)
   Genes: 702443.3.peg.876

8. 6-methyl-trans-hept-2-enoyl-ACPNAD+ oxidoreductase (A-specific) (EAR6M7x), EC 1.3.1.9
   6-methyl-trans-hept-2-enoyl-ACP + proton + Nicotinamide adenine dinucleotide - reduced → 6-methyl-heptanoyl-ACP + Nicotinamide adenine dinucleotide  (cytosol)
   Genes: 702443.3.peg.863

9. 6-methyl-heptanoyl-ACPmalonyl-[acyl-carrier-protein] C-acyltransferase (decarboxylating) (3OAS6M7), EC 2.3.1.41
   6-methyl-heptanoyl-ACP + proton + Malonyl-[acyl-carrier protein] → 8-methyl-3-oxo-nonanoyl-ACP + acyl carrier protein + Carbon dioxide  (cytosol)
   Genes: (702443.3.peg.369 and 702443.3.peg.582) or (702443.3.peg.369 and 702443.3.peg.968) or (702443.3.peg.3713 and 702443.3.peg.3715 and 702443.3.peg.582 and 702443.3.peg.968) or (702443.3.peg.3715 and 702443.3.peg.968)

10. 8-methyl-3-oxo-nonanoyl-ACPNADP+ oxidoreductase (3OAR8M9), EC 1.1.1.100
   8-methyl-3-oxo-nonanoyl-ACP + proton + Nicotinamide adenine dinucleotide phosphate - reduced ⇌ 8-methyl-3-hydroxy-nonanoyl-ACP + Nicotinamide adenine dinucleotide phosphate  (cytosol)
   Genes: 702443.3.peg.1391 or 702443.3.peg.2239 or 702443.3.peg.3037 or 702443.3.peg.3706 or 702443.3.peg.3716

11. 8-methyl-3-hydroxy-nonanoyl-ACP hydro-lyase (3HAD8M9), EC 4.2.1.59
   8-methyl-3-hydroxy-nonanoyl-ACP → 8-methyl-trans-non-2-enoyl-ACP + Water  (cytosol)
   Genes: 702443.3.peg.876

12. 8-methyl-trans-non-2-enoyl-ACPNAD+ oxidoreductase (A-specific) (EAR8M9x), EC 1.3.1.9
   8-methyl-trans-non-2-enoyl-ACP + proton + Nicotinamide adenine dinucleotide - reduced → 8-methyl-nonanoyl-ACP + Nicotinamide adenine dinucleotide  (cytosol)
   Genes: 702443.3.peg.863

13. 8-methyl-nonanoyl-ACPmalonyl-[acyl-carrier-protein] C-acyltransferase (decarboxylating) (3OAS8M9), EC 2.3.1.41
   8-methyl-nonanoyl-ACP + proton + Malonyl-[acyl-carrier protein] → 10-methyl-3-oxo-undecanoyl-ACP + acyl carrier protein + Carbon dioxide  (cytosol)
   Genes: (702443.3.peg.369 and 702443.3.peg.582) or (702443.3.peg.369 and 702443.3.peg.968) or (702443.3.peg.3713 and 702443.3.peg.3715 and 702443.3.peg.582 and 702443.3.peg.968) or (702443.3.peg.3715 and 702443.3.peg.968)

14. 10-methyl-3-oxo-undecanoyl-ACPNADP+ oxidoreductase (3OAR10M11), EC 1.1.1.100
   10-methyl-3-oxo-undecanoyl-ACP + proton + Nicotinamide adenine dinucleotide phosphate - reduced ⇌ 10-methyl-3-hydroxy-undecanoyl-ACP + Nicotinamide adenine dinucleotide phosphate  (cytosol)
   Genes: 702443.3.peg.1391 or 702443.3.peg.2239 or 702443.3.peg.3037 or 702443.3.peg.3706 or 702443.3.peg.3716

15. 10-methyl-3-hydroxy-undecanoyl-ACP hydro-lyase (3HAD10M11), EC 4.2.1.59
   10-methyl-3-hydroxy-undecanoyl-ACP → 10-methyl-trans-undec-2-enoyl-ACP + Water  (cytosol)
   Genes: 702443.3.peg.876

16. 10-methyl-trans-undec-2-enoyl-ACPNAD+ oxidoreductase (A-specific) (EAR10M11x), EC 1.3.1.9
   10-methyl-trans-undec-2-enoyl-ACP + proton + Nicotinamide adenine dinucleotide - reduced → 10-methyl-undecanoyl-ACP + Nicotinamide adenine dinucleotide  (cytosol)
   Genes: 702443.3.peg.863

17. 10-methyl-undecanoyl-ACPmalonyl-[acyl-carrier-protein] C-acyltransferase (decarboxylating) (3OAS10M11), EC 2.3.1.41
   10-methyl-undecanoyl-ACP + proton + Malonyl-[acyl-carrier protein] → 12-methyl-3-oxo-tridecanoyl-ACP + acyl carrier protein + Carbon dioxide  (cytosol)
   Genes: (702443.3.peg.369 and 702443.3.peg.582) or (702443.3.peg.369 and 702443.3.peg.968) or (702443.3.peg.3713 and 702443.3.peg.3715 and 702443.3.peg.582 and 702443.3.peg.968) or (702443.3.peg.3715 and 702443.3.peg.968)

18. 12-methyl-3-oxo-tridecanoyl-ACPNADP+ oxidoreductase (3OAR12M13), EC 1.1.1.100
   12-methyl-3-oxo-tridecanoyl-ACP + proton + Nicotinamide adenine dinucleotide phosphate - reduced ⇌ 12-methyl-3-hydroxy-tridecanoyl-ACP + Nicotinamide adenine dinucleotide phosphate  (cytosol)
   Genes: 702443.3.peg.1391 or 702443.3.peg.2239 or 702443.3.peg.3037 or 702443.3.peg.3706 or 702443.3.peg.3716

19. 12-methyl-3-hydroxy-tridecanoyl-ACP hydro-lyase (3HAD12M13), EC 4.2.1.59
   12-methyl-3-hydroxy-tridecanoyl-ACP → 12-methyl-trans-tridec-2-enoyl-ACP + Water  (cytosol)
   Genes: 702443.3.peg.876

20. 12-methyl-trans-tridec-2-enoyl-ACPNAD+ oxidoreductase (A-specific) (EAR12M13x), EC 1.3.1.9
   12-methyl-trans-tridec-2-enoyl-ACP + proton + Nicotinamide adenine dinucleotide - reduced → 12-methyl-tridecanoyl-ACP + Nicotinamide adenine dinucleotide  (cytosol)
   Genes: 702443.3.peg.863

21. 12-methyl-tridecanoyl-ACPmalonyl-[acyl-carrier-protein] C-acyltransferase (decarboxylating) (3OAS12M13), EC 2.3.1.41
   12-methyl-tridecanoyl-ACP + proton + Malonyl-[acyl-carrier protein] → 14-methyl-3-oxo-pentadecanoyl-ACP + acyl carrier protein + Carbon dioxide  (cytosol)
   Genes: (702443.3.peg.369 and 702443.3.peg.582) or (702443.3.peg.369 and 702443.3.peg.968) or (702443.3.peg.3713 and 702443.3.peg.3715 and 702443.3.peg.582 and 702443.3.peg.968) or (702443.3.peg.3715 and 702443.3.peg.968)

22. 14-methyl-3-oxo-pentadecanoyl-ACPNADP+ oxidoreductase (3OAR14M15), EC 1.1.1.100
   14-methyl-3-oxo-pentadecanoyl-ACP + proton + Nicotinamide adenine dinucleotide phosphate - reduced ⇌ 14-methyl-3-hydroxy-pentadecanoyl-ACP + Nicotinamide adenine dinucleotide phosphate  (cytosol)
   Genes: 702443.3.peg.1391 or 702443.3.peg.2239 or 702443.3.peg.3037 or 702443.3.peg.3706 or 702443.3.peg.3716

23. 14-methyl-3-hydroxy-pentadecanoyl-ACP hydro-lyase (3HAD14M15), EC 4.2.1.59
   14-methyl-3-hydroxy-pentadecanoyl-ACP → 14-methyl-trans-pentadec-2-enoyl-ACP + Water  (cytosol)
   Genes: 702443.3.peg.876

24. 14-methyl-trans-pentadec-2-enoyl-ACPNAD+ oxidoreductase (A-specific) (EAR14M15x), EC 1.3.1.9
   14-methyl-trans-pentadec-2-enoyl-ACP + proton + Nicotinamide adenine dinucleotide - reduced → 14-methyl-pentadecanoyl-ACP + Nicotinamide adenine dinucleotide  (cytosol)
   Genes: 702443.3.peg.863

25. 3-methylbutanoyl-ACPmalonyl-[acyl-carrier-protein] C-acyltransferase (decarboxylating) (3OAS3M4), EC 2.3.1.41
   3-methylbutanoyl-ACP,isovaleryl-ACP + proton + Malonyl-[acyl-carrier protein] → 5-methyl-3-oxo-hexanoyl-ACP + acyl carrier protein + Carbon dioxide  (cytosol)
   Genes: (702443.3.peg.369 and 702443.3.peg.582) or (702443.3.peg.369 and 702443.3.peg.968) or (702443.3.peg.3713 and 702443.3.peg.3715 and 702443.3.peg.582 and 702443.3.peg.968) or (702443.3.peg.3715 and 702443.3.peg.968)

26. 5-methyl-3-oxo-hexanoyl-ACPNADP+ oxidoreductase (3OAR5M6), EC 1.1.1.100
   5-methyl-3-oxo-hexanoyl-ACP + proton + Nicotinamide adenine dinucleotide phosphate - reduced ⇌ 5-methyl-3-hydroxy-hexanoyl-ACP + Nicotinamide adenine dinucleotide phosphate  (cytosol)
   Genes: 702443.3.peg.1391 or 702443.3.peg.2239 or 702443.3.peg.3037 or 702443.3.peg.3706 or 702443.3.peg.3716

27. 5-methyl-3-hydroxy-hexanoyl-ACP hydro-lyase (3HAD5M6), EC 4.2.1.59
   5-methyl-3-hydroxy-hexanoyl-ACP → 5-methyl-trans-hex-2-enoyl-ACP + Water  (cytosol)
   Genes: 702443.3.peg.876

28. 5-methyl-trans-hex-2-enoyl-ACPNAD+ oxidoreductase (A-specific) (EAR5M6x), EC 1.3.1.9
   5-methyl-trans-hex-2-enoyl-ACP + proton + Nicotinamide adenine dinucleotide - reduced → 5-methyl-hexanoyl-ACP + Nicotinamide adenine dinucleotide  (cytosol)
   Genes: 702443.3.peg.863

29. 5-methyl-hexanoyl-ACPmalonyl-[acyl-carrier-protein] C-acyltransferase (decarboxylating) (3OAS5M6), EC 2.3.1.41
   5-methyl-hexanoyl-ACP + proton + Malonyl-[acyl-carrier protein] → 7-methyl-3-oxo-octanoyl-ACP + acyl carrier protein + Carbon dioxide  (cytosol)
   Genes: (702443.3.peg.369 and 702443.3.peg.582) or (702443.3.peg.369 and 702443.3.peg.968) or (702443.3.peg.3713 and 702443.3.peg.3715 and 702443.3.peg.582 and 702443.3.peg.968) or (702443.3.peg.3715 and 702443.3.peg.968)

30. 7-methyl-3-oxo-octanoyl-ACPNADP+ oxidoreductase (3OAR7M8), EC 1.1.1.100
   7-methyl-3-oxo-octanoyl-ACP + proton + Nicotinamide adenine dinucleotide phosphate - reduced ⇌ 7-methyl-3-hydroxy-octanoyl-ACP + Nicotinamide adenine dinucleotide phosphate  (cytosol)
   Genes: 702443.3.peg.1391 or 702443.3.peg.2239 or 702443.3.peg.3037 or 702443.3.peg.3706 or 702443.3.peg.3716

31. 7-methyl-3-hydroxy-octanoyl-ACP hydro-lyase (3HAD7M8), EC 4.2.1.59
   7-methyl-3-hydroxy-octanoyl-ACP → 7-methyl-trans-oct-2-enoyl-ACP + Water  (cytosol)
   Genes: 702443.3.peg.876

32. 7-methyl-trans-oct-2-enoyl-ACPNAD+ oxidoreductase (A-specific) (EAR7M8x), EC 1.3.1.9
   7-methyl-trans-oct-2-enoyl-ACP + proton + Nicotinamide adenine dinucleotide - reduced → 7-methyl-octanoyl-ACP + Nicotinamide adenine dinucleotide  (cytosol)
   Genes: 702443.3.peg.863

33. 7-methyl-octanoyl-ACPmalonyl-[acyl-carrier-protein] C-acyltransferase (decarboxylating) (3OAS7M8), EC 2.3.1.41
   7-methyl-octanoyl-ACP + proton + Malonyl-[acyl-carrier protein] → 9-methyl-3-oxo-decanoyl-ACP + acyl carrier protein + Carbon dioxide  (cytosol)
   Genes: (702443.3.peg.369 and 702443.3.peg.582) or (702443.3.peg.369 and 702443.3.peg.968) or (702443.3.peg.3713 and 702443.3.peg.3715 and 702443.3.peg.582 and 702443.3.peg.968) or (702443.3.peg.3715 and 702443.3.peg.968)

34. 9-methyl-3-oxo-decanoyl-ACPNADP+ oxidoreductase (3OAR9M10), EC 1.1.1.100
   9-methyl-3-oxo-decanoyl-ACP + proton + Nicotinamide adenine dinucleotide phosphate - reduced ⇌ 9-methyl-3-hydroxy-decanoyl-ACP + Nicotinamide adenine dinucleotide phosphate  (cytosol)
   Genes: 702443.3.peg.1391 or 702443.3.peg.2239 or 702443.3.peg.3037 or 702443.3.peg.3706 or 702443.3.peg.3716

35. 9-methyl-3-hydroxy-decanoyl-ACP hydro-lyase (3HAD9M10), EC 4.2.1.59
   9-methyl-3-hydroxy-decanoyl-ACP → 9-methyl-trans-dec-2-enoyl-ACP + Water  (cytosol)
   Genes: 702443.3.peg.876

36. 9-methyl-trans-dec-2-enoyl-ACPNAD+ oxidoreductase (A-specific) (EAR9M10x), EC 1.3.1.9
   9-methyl-trans-dec-2-enoyl-ACP + proton + Nicotinamide adenine dinucleotide - reduced → 9-methyl-decanoyl-ACP + Nicotinamide adenine dinucleotide  (cytosol)
   Genes: 702443.3.peg.863

37. 9-methyl-decanoyl-ACPmalonyl-[acyl-carrier-protein] C-acyltransferase (decarboxylating) (3OAS9M10), EC 2.3.1.41
   9-methyl-decanoyl-ACP + proton + Malonyl-[acyl-carrier protein] → 11-methyl-3-oxo-dodecanoyl-ACP + acyl carrier protein + Carbon dioxide  (cytosol)
   Genes: (702443.3.peg.369 and 702443.3.peg.582) or (702443.3.peg.369 and 702443.3.peg.968) or (702443.3.peg.3713 and 702443.3.peg.3715 and 702443.3.peg.582 and 702443.3.peg.968) or (702443.3.peg.3715 and 702443.3.peg.968)

38. 11-methyl-3-oxo-dodecanoyl-ACPNADP+ oxidoreductase (3OAR11M12), EC 1.1.1.100
   11-methyl-3-oxo-dodecanoyl-ACP + proton + Nicotinamide adenine dinucleotide phosphate - reduced ⇌ 11-methyl-3-hydroxy-dodecanoyl-ACP + Nicotinamide adenine dinucleotide phosphate  (cytosol)
   Genes: 702443.3.peg.1391 or 702443.3.peg.2239 or 702443.3.peg.3037 or 702443.3.peg.3706 or 702443.3.peg.3716

39. 11-methyl-3-hydroxy-dodecanoyl-ACP hydro-lyase (3HAD11M12), EC 4.2.1.59
   11-methyl-3-hydroxy-dodecanoyl-ACP → 11-methyl-trans-dodec-2-enoyl-ACP + Water  (cytosol)
   Genes: 702443.3.peg.876

40. 11-methyl-trans-dodec-2-enoyl-ACPNAD+ oxidoreductase (A-specific) (EAR11M12x), EC 1.3.1.9
   11-methyl-trans-dodec-2-enoyl-ACP + proton + Nicotinamide adenine dinucleotide - reduced → 11-methyl-dodecanoyl-ACP + Nicotinamide adenine dinucleotide  (cytosol)
   Genes: 702443.3.peg.863

41. 11-methyl-dodecanoyl-ACPmalonyl-[acyl-carrier-protein] C-acyltransferase (decarboxylating) (3OAS11M12), EC 2.3.1.41
   11-methyl-dodecanoyl-ACP + proton + Malonyl-[acyl-carrier protein] → 13-methyl-3-oxo-tetra-decanoyl-ACP + acyl carrier protein + Carbon dioxide  (cytosol)
   Genes: (702443.3.peg.369 and 702443.3.peg.582) or (702443.3.peg.369 and 702443.3.peg.968) or (702443.3.peg.3713 and 702443.3.peg.3715 and 702443.3.peg.582 and 702443.3.peg.968) or (702443.3.peg.3715 and 702443.3.peg.968)

42. 13-methyl-3-oxo-tetra-decanoyl-ACPNADP+ oxidoreductase (3OAR13M14), EC 1.1.1.100
   13-methyl-3-oxo-tetra-decanoyl-ACP + proton + Nicotinamide adenine dinucleotide phosphate - reduced ⇌ 13-methyl-3-hydroxy-tetra-decanoyl-ACP + Nicotinamide adenine dinucleotide phosphate  (cytosol)
   Genes: 702443.3.peg.1391 or 702443.3.peg.2239 or 702443.3.peg.3037 or 702443.3.peg.3706 or 702443.3.peg.3716

43. 13-methyl-3-hydroxy-tetra-decanoyl-ACP hydro-lyase (3HAD13M14), EC 4.2.1.59
   13-methyl-3-hydroxy-tetra-decanoyl-ACP → 13-methyl-trans-tetra-dec-2-enoyl-ACP + Water  (cytosol)
   Genes: 702443.3.peg.876

44. 13-methyl-trans-tetra-dec-2-enoyl-ACPNAD+ oxidoreductase (A-specific) (EAR13M14x), EC 1.3.1.9
   13-methyl-trans-tetra-dec-2-enoyl-ACP + proton + Nicotinamide adenine dinucleotide - reduced → 13-methyl-tetra-decanoyl-ACP + Nicotinamide adenine dinucleotide  (cytosol)
   Genes: 702443.3.peg.863

45. 13-methyl-tetra-decanoyl-ACPmalonyl-[acyl-carrier-protein] C-acyltransferase (decarboxylating) (3OAS13M14), EC 2.3.1.41
   13-methyl-tetra-decanoyl-ACP + proton + Malonyl-[acyl-carrier protein] → 15-methyl-3-oxo-hexa-decanoyl-ACP + acyl carrier protein + Carbon dioxide  (cytosol)
   Genes: (702443.3.peg.369 and 702443.3.peg.582) or (702443.3.peg.369 and 702443.3.peg.968) or (702443.3.peg.3713 and 702443.3.peg.3715 and 702443.3.peg.582 and 702443.3.peg.968) or (702443.3.peg.3715 and 702443.3.peg.968)

46. 15-methyl-3-oxo-hexa-decanoyl-ACPNADP+ oxidoreductase (3OAR15M16), EC 1.1.1.100
   15-methyl-3-oxo-hexa-decanoyl-ACP + proton + Nicotinamide adenine dinucleotide phosphate - reduced ⇌ 15-methyl-3-hydroxy-hexa-decanoyl-ACP + Nicotinamide adenine dinucleotide phosphate  (cytosol)
   Genes: 702443.3.peg.1391 or 702443.3.peg.2239 or 702443.3.peg.3037 or 702443.3.peg.3706 or 702443.3.peg.3716

47. 15-methyl-3-hydroxy-hexa-decanoyl-ACP hydro-lyase (3HAD15M16), EC 4.2.1.59
   15-methyl-3-hydroxy-hexa-decanoyl-ACP → 15-methyl-trans-hexa-dec-2-enoyl-ACP + Water  (cytosol)
   Genes: 702443.3.peg.876

48. 15-methyl-trans-hexa-dec-2-enoyl-ACPNAD+ oxidoreductase (A-specific) (EAR15M16x), EC 1.3.1.9
   15-methyl-trans-hexa-dec-2-enoyl-ACP + proton + Nicotinamide adenine dinucleotide - reduced → 15-methyl-hexa-decanoyl-ACP + Nicotinamide adenine dinucleotide  (cytosol)
   Genes: 702443.3.peg.863

49. 4-methyl-3-oxo-hexanoyl-ACPmalonyl-[acyl-carrier-protein] C-acyltransferase (decarboxylating) (3OAS4M3O6), EC 2.3.1.41
   2-methylbutanoyl-ACP,2-methylbutyryl-ACP + proton + Malonyl-[acyl-carrier protein] → 4-methyl-3-oxo-hexanoyl-ACP + acyl carrier protein + Carbon dioxide  (cytosol)
   Genes: (702443.3.peg.369 and 702443.3.peg.582) or (702443.3.peg.369 and 702443.3.peg.968) or (702443.3.peg.3713 and 702443.3.peg.3715 and 702443.3.peg.582 and 702443.3.peg.968) or (702443.3.peg.3715 and 702443.3.peg.968)

50. 4-methyl-3-oxo-hexanoyl-ACPNADP+ oxidoreductase (3OAR4M6), EC 1.1.1.100
   4-methyl-3-oxo-hexanoyl-ACP + proton + Nicotinamide adenine dinucleotide phosphate - reduced ⇌ 4-methyl-3-hydroxy-hexanoyl-ACP + Nicotinamide adenine dinucleotide phosphate  (cytosol)
   Genes: 702443.3.peg.1391 or 702443.3.peg.2239 or 702443.3.peg.3037 or 702443.3.peg.3706 or 702443.3.peg.3716

51. 4-methyl-3-hydroxy-hexanoyl-ACP hydro-lyase (3HAD4M6), EC 4.2.1.59
   4-methyl-3-hydroxy-hexanoyl-ACP → 4-methyl-trans-hex-2-enoyl-ACP + Water  (cytosol)
   Genes: 702443.3.peg.876

52. 4-methyl-trans-hex-2-enoyl-ACPNAD+ oxidoreductase (A-specific) (EAR4M6x), EC 1.3.1.9
   4-methyl-trans-hex-2-enoyl-ACP + proton + Nicotinamide adenine dinucleotide - reduced → 4-methyl-hexanoyl-ACP + Nicotinamide adenine dinucleotide  (cytosol)
   Genes: 702443.3.peg.863

53. 4-methyl-hexanoyl-ACPmalonyl-[acyl-carrier-protein] C-acyltransferase (decarboxylating) (3OAS4M6), EC 2.3.1.41
   4-methyl-hexanoyl-ACP + proton + Malonyl-[acyl-carrier protein] → 6-methyl-3-oxo-octanoyl-ACP + acyl carrier protein + Carbon dioxide  (cytosol)
   Genes: (702443.3.peg.369 and 702443.3.peg.582) or (702443.3.peg.369 and 702443.3.peg.968) or (702443.3.peg.3713 and 702443.3.peg.3715 and 702443.3.peg.582 and 702443.3.peg.968) or (702443.3.peg.3715 and 702443.3.peg.968)

54. 6-methyl-3-oxo-octanoyl-ACPNADP+ oxidoreductase (3OAR6M8), EC 1.1.1.100
   6-methyl-3-oxo-octanoyl-ACP + proton + Nicotinamide adenine dinucleotide phosphate - reduced ⇌ 6-methyl-3-hydroxy-octanoyl-ACP + Nicotinamide adenine dinucleotide phosphate  (cytosol)
   Genes: 702443.3.peg.1391 or 702443.3.peg.2239 or 702443.3.peg.3037 or 702443.3.peg.3706 or 702443.3.peg.3716

55. 6-methyl-3-hydroxy-octanoyl-ACP hydro-lyase (3HAD6M8), EC 4.2.1.59
   6-methyl-3-hydroxy-octanoyl-ACP → 6-methyl-trans-oct-2-enoyl-ACP + Water  (cytosol)
   Genes: 702443.3.peg.876

56. 6-methyl-trans-oct-2-enoyl-ACPNAD+ oxidoreductase (A-specific) (EAR6M8x), EC 1.3.1.9
   6-methyl-trans-oct-2-enoyl-ACP + proton + Nicotinamide adenine dinucleotide - reduced → 6-methyl-octanoyl-ACP + Nicotinamide adenine dinucleotide  (cytosol)
   Genes: 702443.3.peg.863

57. 6-methyl-octanoyl-ACPmalonyl-[acyl-carrier-protein] C-acyltransferase (decarboxylating) (3OAS6M8), EC 2.3.1.41
   6-methyl-octanoyl-ACP + proton + Malonyl-[acyl-carrier protein] → 8-methyl-3-oxo-decanoyl-ACP + acyl carrier protein + Carbon dioxide  (cytosol)
   Genes: (702443.3.peg.369 and 702443.3.peg.582) or (702443.3.peg.369 and 702443.3.peg.968) or (702443.3.peg.3713 and 702443.3.peg.3715 and 702443.3.peg.582 and 702443.3.peg.968) or (702443.3.peg.3715 and 702443.3.peg.968)

58. 8-methyl-3-oxo-decanoyl-ACPNADP+ oxidoreductase (3OAR8M10), EC 1.1.1.100
   8-methyl-3-oxo-decanoyl-ACP + proton + Nicotinamide adenine dinucleotide phosphate - reduced ⇌ 8-methyl-3-hydroxy-decanoyl-ACP + Nicotinamide adenine dinucleotide phosphate  (cytosol)
   Genes: 702443.3.peg.1391 or 702443.3.peg.2239 or 702443.3.peg.3037 or 702443.3.peg.3706 or 702443.3.peg.3716